AGORA2 Staphylococcus aureus M0584: Glyoxylate and dicarboxylate metabolism
Organism: Staphylococcus aureus M0584
7 reactions and 9 genes.

- Formate + Nicotinamide adenine dinucleotide => Carbon dioxide + Nicotinamide adenine dinucleotide - reduced in the cytosol. Formate Dehydrogenase (EC 1.2.1.2), encoded by UIM_RS15435 or UIM_RS04735 or UIM_RS15295. Rhea 15988; KEGG R00519; MetaNetX MNXR99475.
- Carbon dioxide + glycolaldehyde => proton + 3-hydroxypyruvate in the cytosol. Glycoaldehyde:CO2 ligase (EC 4.1.1.40), no gene assigned. MetaNetX MNXR3013.
- Oxidized ferredoxin + 2 L-glutamate <=> 2-Oxoglutarate + Reduced ferredoxin + L-glutamine in the cytosol. glu-L[c]:ferredoxin oxidoreductase (transaminating) (EC 1.4.7.1), encoded by UIM_RS16170. MetaNetX MNXR35431.
- glyoxylate + Water + Nicotinamide adenine dinucleotide => 2 proton + Nicotinamide adenine dinucleotide - reduced + oxalate(2-) in the cytosol. Glyoxylate Oxidase, encoded by UIM_RS14520 or UIM_RS13625. MetaNetX MNXR100304.
- glyoxylate + proton + Nicotinamide adenine dinucleotide - reduced => glycolate + Nicotinamide adenine dinucleotide in the cytosol. Glycolate dehydrogenase (NAD) (EC 1.1.1.26), encoded by (UIM_RS15410 or UIM_RS08260) and (UIM_RS15410 or UIM_RS08260). MetaNetX MNXR2759.
- glyoxylate + proton + Nicotinamide adenine dinucleotide phosphate - reduced => glycolate + Nicotinamide adenine dinucleotide phosphate in the cytosol. Glycolate Dehydrogenase (NADP) (EC 1.1.1.79), encoded by (UIM_RS15410 or UIM_RS08260) and (UIM_RS15410 or UIM_RS08260). Rhea 10995; KEGG R00465; MetaNetX MNXR100332.
- 2-phosphonatoglycolate(3-) + Water => glycolate + hydrogenphosphate in the cytosol. Phosphoglycolate Phosphatase (EC 3.1.3.18), encoded by UIM_RS15490. MetaNetX MNXR4193.